Reactions with no subsystem in an organism or community that the file does not name (part 5 of 11)
Subsystem of pairedModel_AS40_Kbase.sbml_I3M17_Kbase (ashi198/FBA_analysis), a genome-scale metabolic model of an organism or community that the file does not name. It holds 1850 reactions.

677. 3R 3 hydroxymyristoyl acyl carrier protein UDP 3 O 3R 3 hydroxymyristoyl alpha D glucosamine N acetyltransferase
   UDP 3 O beta hydroxymyristoyl D glucosamine + HMA -> ACP + UDP 2 3 bis3 hydroxytetradecanoylglucosamine  (cytosol_0)
   Note: PROTEIN_ASSOCIATION:(AS40.fsa_assembly.RAST.CDS.3032 or AS40.fsa_assembly.RAST.CDS.3028 or AS40.fsa_assembly.RAST.CDS.355)

678. UDP 2 3 bis3 hydroxytetradecanoylglucosamine 2 3 bis 3 hydroxytetradecanoyl alpha D glucosaminyl 1 phosphate 2 3 bis3 hydroxytetradecanoyl glucosaminyltransferase
   UDP 2 3 bis3 hydroxytetradecanoylglucosamine + Lipid X <-> UDP + Lipid A disaccharide  (cytosol_0)
   Note: PROTEIN_ASSOCIATION:AS40.fsa_assembly.RAST.CDS.1768

679. ATP 2 3 2 3 tetrakis3 hydroxytetradecanoyl D glucosaminyl beta D 1 6 glucosaminyl alpha phosphate 4 O phosphotransferase
   ATP + Lipid A disaccharide -> H plus + ADP + Lipid IVA  (cytosol_0)
   Note: PROTEIN_ASSOCIATION:AS40.fsa_assembly.RAST.CDS.723

680. UDP 2 3 bis3R 3 hydroxymyristoyl alpha D glucosamine 2 3 bis3R 3 hydroxymyristoyl beta D glucosaminyl 1 phosphate phosphohydrolase
   H2O + UDP 2 3 bis3 hydroxytetradecanoylglucosamine -> 2 H plus + UMP + Lipid X  (cytosol_0)
   Note: PROTEIN_ASSOCIATION:AS40.fsa_assembly.RAST.CDS.1092

681. O3 acetyl L serine hydrogen sulfide 2 amino 2 carboxyethyltransferase
   O Acetyl L serine + H2S -> L Cysteine + Acetate  (cytosol_0)
   Note: PROTEIN_ASSOCIATION:AS40.fsa_assembly.RAST.CDS.238

682. R05146
   Dodecanoyl ACP + kdo2 lipid iva -> ACP + Lauroyl KDO2 lipid IVA  (cytosol_0)
   Note: PROTEIN_ASSOCIATION:AS40.fsa_assembly.RAST.CDS.2521

683. LL 2 6 Diaminoheptanedioate 2 epimerase
   LL 2 6 Diaminopimelate <-> meso 2 6 Diaminopimelate  (cytosol_0)
   Note: PROTEIN_ASSOCIATION:AS40.fsa_assembly.RAST.CDS.8

684. 3 methylbutanoyl CoA enzyme N6 dihydrolipoyllysine S 3 methylbutanoyltransferase
   Dihydrolipoamide + Isovaleryl CoA <-> CoA + S 3 Methylbutanoyl dihydrolipoamide E  (cytosol_0)
   Note: PROTEIN_ASSOCIATION:AS40.fsa_assembly.RAST.CDS.2104

685. S 2 methylbutanoyl CoA enzyme N6 dihydrolipoyllysine S 2 methylbutanoyltransferase
   Dihydrolipoamide + 2 Methylbutyryl CoA <-> CoA + S 2 Methylbutanoyl dihydrolipoamide E  (cytosol_0)
   Note: PROTEIN_ASSOCIATION:AS40.fsa_assembly.RAST.CDS.2104

686. 2 methylpropanoyl CoA enzyme N6 dihydrolipoyllysine S 2 methylpropanoyltransferase
   Dihydrolipoamide + Isobutyryl CoA <-> S 2 Methylpropionyl dihydrolipoamide + CoA  (cytosol_0)
   Note: PROTEIN_ASSOCIATION:AS40.fsa_assembly.RAST.CDS.2104

687. acetyl CoA enzyme N6 dihydrolipoyllysine S acetyltransferase
   CoA + S Acetyldihydrolipoamide -> Acetyl CoA + Dihydrolipoamide  (cytosol_0)
   Note: PROTEIN_ASSOCIATION:AS40.fsa_assembly.RAST.CDS.1753

688. 6 Phospho D glucono 1 5 lactone lactonohydrolase
   H2O + 6 phospho D glucono 1 5 lactone -> H plus + 6 Phospho D gluconate  (cytosol_0)
   Note: PROTEIN_ASSOCIATION:AS40.fsa_assembly.RAST.CDS.1660

689. 6 phospho D gluconate NADP plus 2 oxidoreductase decarboxylating
   NADP + 6 Phospho D gluconate -> CO2 + NADPH + D Ribulose5 phosphate  (cytosol_0)
   Note: PROTEIN_ASSOCIATION:(AS40.fsa_assembly.RAST.CDS.3298 or AS40.fsa_assembly.RAST.CDS.3298)

690. RXN 3341c
   NAD + 6 Phospho D gluconate -> NADH + CO2 + D Ribulose5 phosphate  (cytosol_0)
   Note: PROTEIN_ASSOCIATION:AS40.fsa_assembly.RAST.CDS.3298

691. S Malate NADP plus oxidoreductaseoxaloacetate decarboxylating
   NADP + L Malate -> CO2 + NADPH + Pyruvate  (cytosol_0)
   Note: PROTEIN_ASSOCIATION:AS40.fsa_assembly.RAST.CDS.1554

692. ATP Sedoheptulose 7 phosphate 1 phosphotransferase
   ATP + Sedoheptulose7 phosphate -> H plus + ADP + Sedoheptulose 1 7 bisphosphate  (cytosol_0)
   Note: PROTEIN_ASSOCIATION:AS40.fsa_assembly.RAST.CDS.2904

693. FACOAL160ISO
   CoA + ATP + fa6 -> PPi + AMP + fa6coa  (cytosol_0)
   Note: PROTEIN_ASSOCIATION:AS40.fsa_assembly.RAST.CDS.2220

694. GDP mannose 4 6 hydro lyase GDP 4 dehydro 6 deoxy D mannose forming
   GDP mannose -> H2O + GDP 4 dehydro D rhamnose  (cytosol_0)
   Note: PROTEIN_ASSOCIATION:AS40.fsa_assembly.RAST.CDS.475

695. ATP 2 deoxy 5 hydroxymethylcytidine 5 diphosphate phosphotransferase
   ATP + 2 Deoxy 5 hydroxymethylcytidine 5 diphosphate -> ADP + 2 Deoxy 5 hydroxymethylcytidine 5 triphosphate  (cytosol_0)
   Note: PROTEIN_ASSOCIATION:AS40.fsa_assembly.RAST.CDS.692

696. Succinate semialdehyde NADP plus oxidoreductase
   NADP + H2O + 4 Oxobutanoate -> 2 H plus + NADPH + Succinate  (cytosol_0)
   Note: PROTEIN_ASSOCIATION:AS40.fsa_assembly.RAST.CDS.3477

697. 3R 3 Hydroxybutanoyl acyl carrier protein hydro lyase
   R 3 Hydroxyoctanoyl acyl carrier protein <-> H2O + 2E Octenoyl acp  (cytosol_0)
   Note: PROTEIN_ASSOCIATION:AS40.fsa_assembly.RAST.CDS.3029

698. Lactose galactohydrolase
   H2O + LACT <-> D Glucose + Galactose  (cytosol_0)
   Note: PROTEIN_ASSOCIATION:(AS40.fsa_assembly.RAST.CDS.3441 or AS40.fsa_assembly.RAST.CDS.629 or AS40.fsa_assembly.RAST.CDS.3616 or AS40.fsa_assembly.RAST.CDS.3362 or AS40.fsa_assembly.RAST.CDS.3644 or AS40.fsa_assembly.RAST.CDS.3600 or AS40.fsa_assembly.RAST.CDS.3585 or AS40.fsa_assembly.RAST.CDS.3582 or AS40.fsa_assembly.RAST.CDS.3602 or AS40.fsa_assembly.RAST.CDS.3448 or AS40.fsa_assembly.RAST.CDS.2005 or AS40.fsa_assembly.RAST.CDS.3361 or AS40.fsa_assembly.RAST.CDS.3581 or AS40.fsa_assembly.RAST.CDS.3614)

699. Maltodextrin glucosidase maltopentaose
   H2O + Maltopentaose <-> D Glucose + Maltotetraose  (cytosol_0)
   Note: PROTEIN_ASSOCIATION:AS40.fsa_assembly.RAST.CDS.632

700. alpha alpha Trehalose orthophosphate beta D glucosyltransferase
   Phosphate + TRHL <-> D Glucose + beta D Glucose 1 phosphate  (cytosol_0)
   Note: PROTEIN_ASSOCIATION:AS40.fsa_assembly.RAST.CDS.1312

701. Maltose phosphate 1 beta D glucosyltransferase
   Maltose + Phosphate <-> D Glucose + beta D Glucose 1 phosphate  (cytosol_0)
   Note: PROTEIN_ASSOCIATION:AS40.fsa_assembly.RAST.CDS.1312

702. Maltodextrin glucosidase maltotriose
   H2O + Amylotriose <-> Maltose + D Glucose  (cytosol_0)
   Note: PROTEIN_ASSOCIATION:AS40.fsa_assembly.RAST.CDS.632

703. Maltodextrin glucosidase maltohexaose
   H2O + Maltohexaose <-> D Glucose + Maltopentaose  (cytosol_0)
   Note: PROTEIN_ASSOCIATION:AS40.fsa_assembly.RAST.CDS.632

704. D glucose aldose ketose isomerase
   D Glucose <-> D Fructose  (cytosol_0)
   Note: PROTEIN_ASSOCIATION:AS40.fsa_assembly.RAST.CDS.650

705. ATP D fructose 6 phosphotransferase
   ATP + D Fructose -> H plus + ADP + D fructose 6 phosphate  (cytosol_0)
   Note: PROTEIN_ASSOCIATION:AS40.fsa_assembly.RAST.CDS.2243

706. D glucose 1 epimerase
   D Glucose <-> beta D Glucose  (cytosol_0)
   Note: PROTEIN_ASSOCIATION:AS40.fsa_assembly.RAST.CDS.3658

707. maltose glucohydrolase
   H2O + Maltose -> 2 D Glucose  (cytosol_0)
   Note: PROTEIN_ASSOCIATION:(AS40.fsa_assembly.RAST.CDS.2337 or AS40.fsa_assembly.RAST.CDS.632)

708. beta D Glucose 1 phosphate 1 6 phosphomutase
   beta D Glucose 1 phosphate <-> beta D Glucose 6 phosphate  (cytosol_0)
   Note: PROTEIN_ASSOCIATION:AS40.fsa_assembly.RAST.CDS.1311

709. ATP D galactose 1 phosphotransferase
   ATP + Galactose -> H plus + ADP + D Galactose 1 phosphate  (cytosol_0)
   Note: PROTEIN_ASSOCIATION:AS40.fsa_assembly.RAST.CDS.18

710. UTP alpha D galactose 1 phosphate uridylyltransferase
   UTP + D Galactose 1 phosphate -> PPi + UDP galactose  (cytosol_0)
   Note: PROTEIN_ASSOCIATION:AS40.fsa_assembly.RAST.CDS.19

711. UDP glucose 4 epimerase
   UDP glucose <-> UDP galactose  (cytosol_0)
   Note: PROTEIN_ASSOCIATION:(AS40.fsa_assembly.RAST.CDS.1673 or AS40.fsa_assembly.RAST.CDS.3010)

712. UDP glucose alpha D galactose 1 phosphate uridylyltransferase
   UDP glucose + D Galactose 1 phosphate <-> Glucose 1 phosphate + UDP galactose  (cytosol_0)
   Note: PROTEIN_ASSOCIATION:AS40.fsa_assembly.RAST.CDS.19

713. ATP alpha D glucose 1 phosphate adenylyltransferase
   ATP + Glucose 1 phosphate -> PPi + ADPglucose  (cytosol_0)
   Note: PROTEIN_ASSOCIATION:AS40.fsa_assembly.RAST.CDS.1190

714. alpha D Glucose 1 phosphate 1 6 phosphomutase
   Glucose 1 phosphate <-> D glucose 6 phosphate  (cytosol_0)
   Note: PROTEIN_ASSOCIATION:AS40.fsa_assembly.RAST.CDS.2251

715. diphosphate phosphohydrolase
   PPi + H2O -> H plus + 2 Phosphate  (cytosol_0)
   Note: PROTEIN_ASSOCIATION:AS40.fsa_assembly.RAST.CDS.828

716. diacylglycerol kinase n C14 1
   ATP + 1 2 Diacyl sn glycerol ditetradec 7 enoyl -> ADP + 1 2 ditetradec 7 enoyl sn glycerol 3 phosphate  (cytosol_0)
   Note: PROTEIN_ASSOCIATION:AS40.fsa_assembly.RAST.CDS.3277

717. XTP pyrophosphohydrolase
   H2O + XTP -> PPi + 2 H plus + XMP  (cytosol_0)
   Note: PROTEIN_ASSOCIATION:AS40.fsa_assembly.RAST.CDS.39

718. Xanthosine 5 phosphate phosphohydrolase
   H2O + XMP -> Phosphate + Xanthosine  (cytosol_0)
   Note: PROTEIN_ASSOCIATION:((AS40.fsa_assembly.RAST.CDS.3764 or AS40.fsa_assembly.RAST.CDS.3765) or AS40.fsa_assembly.RAST.CDS.1770 or AS40.fsa_assembly.RAST.CDS.3230)

719. anteisoheptadecanoyl Diacylglycerol kinase
   ATP + 1 2 Dianteisoheptadecanoyl sn glycerol <-> ADP + 1 2 dianteisoheptadecanoyl sn glycerol 3 phosphate  (cytosol_0)
   Note: PROTEIN_ASSOCIATION:AS40.fsa_assembly.RAST.CDS.3277

720. Pyridoxamine 5 phosphate oxygen oxidoreductase deaminating
   H2O + O2 + Pyridoxamine phosphate -> NH3 + H2O2 + Pyridoxal phosphate  (cytosol_0)
   Note: PROTEIN_ASSOCIATION:AS40.fsa_assembly.RAST.CDS.3732

721. 5 methyl 3 hydroxy hexanoyl ACP hydro lyase
   5 methyl 3 hydroxy hexanoyl ACP <-> H2O + 5 methyl trans hex 2 enoyl ACP  (cytosol_0)
   Note: PROTEIN_ASSOCIATION:AS40.fsa_assembly.RAST.CDS.3029

722. Glycerophosphodiester phosphodiesterase
   H2O + Glycerophosphoglycerol -> H plus + Glycerol 3 phosphate + Glycerol  (cytosol_0)
   Note: PROTEIN_ASSOCIATION:(AS40.fsa_assembly.RAST.CDS.2580 or AS40.fsa_assembly.RAST.CDS.2581 or AS40.fsa_assembly.RAST.CDS.24 or AS40.fsa_assembly.RAST.CDS.554 or AS40.fsa_assembly.RAST.CDS.48)

723. ATP shikimate 3 phosphotransferase
   ATP + Shikimate -> H plus + ADP + 3 phosphoshikimate  (cytosol_0)
   Note: PROTEIN_ASSOCIATION:AS40.fsa_assembly.RAST.CDS.2361

724. guanosine 3 5 bisdiphosphate 3 diphosphohydrolase
   H2O + Guanosine 3 5 bisdiphosphate -> PPi + GDP  (cytosol_0)
   Note: PROTEIN_ASSOCIATION:AS40.fsa_assembly.RAST.CDS.40

725. 7 methyl 3 hydroxy octanoyl ACP hydro lyase
   7 methyl 3 hydroxy octanoyl ACP <-> 7 methyl trans oct 2 enoyl ACP + H2O  (cytosol_0)
   Note: PROTEIN_ASSOCIATION:AS40.fsa_assembly.RAST.CDS.3029

726. dihydroorotic acid menaquinone 8
   Menaquinone 8 + S Dihydroorotate -> Menaquinol 8 + Orotate  (cytosol_0)
   Note: PROTEIN_ASSOCIATION:AS40.fsa_assembly.RAST.CDS.2403

727. 5 Dehydro 4 deoxy D glucuronate ketol isomerase
   5 Dehydro 4 deoxy D glucuronate <-> 2 5 Diketo 3 deoxy D gluconate  (cytosol_0)
   Note: PROTEIN_ASSOCIATION:AS40.fsa_assembly.RAST.CDS.424

728. L Histidinol phosphate phosphohydrolase
   H2O + L histidinol phosphate -> Phosphate + L Histidinol  (cytosol_0)
   Note: PROTEIN_ASSOCIATION:AS40.fsa_assembly.RAST.CDS.3050

729. ATP L selenomethione S adenosyltransferase
   ATP + H2O + Selenomethionine -> PPi + H plus + Phosphate + Se Adenosylselenomethionine  (cytosol_0)
   Note: PROTEIN_ASSOCIATION:AS40.fsa_assembly.RAST.CDS.2161

730. 3R 3 Hydroxybutanoyl acyl carrier protein hydro lyase
   R 3 Hydroxybutanoyl acyl carrier protein <-> H2O + But 2 enoyl acyl carrier protein  (cytosol_0)
   Note: PROTEIN_ASSOCIATION:AS40.fsa_assembly.RAST.CDS.3029

731. methionyl aminopeptidase
   H2O + gly pro L -> Glycine + L Proline  (cytosol_0)
   Note: PROTEIN_ASSOCIATION:AS40.fsa_assembly.RAST.CDS.2322

732. FACOAL150anteiso
   CoA + ATP + fa4 -> PPi + AMP + fa4coa  (cytosol_0)
   Note: PROTEIN_ASSOCIATION:AS40.fsa_assembly.RAST.CDS.2220

733. GTP 7 8 8 9 dihydrolase diphosphate forming
   3 H2O + GTP -> PPi + 3 H plus + Formate + 2 5 Diamino 6 5 phosphoribosylamino 4 pyrimidineone  (cytosol_0)
   Note: PROTEIN_ASSOCIATION:AS40.fsa_assembly.RAST.CDS.3281

734. O4 succinyl L homoserine hydrogen sulfide S 3 amino 3 carboxypropyltransferase
   H2S + O Succinyl L homoserine -> Succinate + Homocysteine  (cytosol_0)
   Note: PROTEIN_ASSOCIATION:(AS40.fsa_assembly.RAST.CDS.2968 or AS40.fsa_assembly.RAST.CDS.264 or AS40.fsa_assembly.RAST.CDS.262)

735. isopentadecanoyl Diacylglycerol kinase
   ATP + 1 2 Diisopentadecanoyl sn glycerol <-> ADP + 1 2 diisopentadecanoyl sn glycerol 3 phosphate  (cytosol_0)
   Note: PROTEIN_ASSOCIATION:AS40.fsa_assembly.RAST.CDS.3277

736. sn Glycero 3 phosphocholine glycerophosphohydrolase
   H2O + Glycerophosphocholine -> H plus + Glycerol 3 phosphate + Choline  (cytosol_0)
   Note: PROTEIN_ASSOCIATION:(AS40.fsa_assembly.RAST.CDS.48 or AS40.fsa_assembly.RAST.CDS.2581 or AS40.fsa_assembly.RAST.CDS.24 or AS40.fsa_assembly.RAST.CDS.2580 or AS40.fsa_assembly.RAST.CDS.554)

737. S 3 Hydroxy 3 methylglutaryl CoA hydro lyase trans 3 methylglutaconyl CoA forming
   HMG CoA <-> H2O + 3 Methylglutaconyl CoA  (cytosol_0)
   Note: PROTEIN_ASSOCIATION:AS40.fsa_assembly.RAST.CDS.794

738. diacylglycerol kinase n C16 0
   ATP + 1 2 Diacyl sn glycerol dihexadecanoyl -> ADP + 1 2 dihexadecanoyl sn glycerol 3 phosphate  (cytosol_0)
   Note: PROTEIN_ASSOCIATION:AS40.fsa_assembly.RAST.CDS.3277

739. R06605
   5 Hydroxy 2 oxo 4 ureido 2 5 dihydro 1H imidazole 5 carboxylate -> CO2 + R Allantoin  (cytosol_0)
   Note: PROTEIN_ASSOCIATION:Unknown

740. 5 aminolevulinate hydro lyase adding 5 aminolevulinate and cyclizing porphobilinogen forming
   2 5 Aminolevulinate -> H plus + 2 H2O + Porphobilinogen  (cytosol_0)
   Note: PROTEIN_ASSOCIATION:AS40.fsa_assembly.RAST.CDS.1631

741. porphobilinogen 4 2 carboxyethyl 3 carboxymethylpyrrol 2 ylmethyltransferase hydrolysing
   H2O + 4 Porphobilinogen -> 4 NH3 + Hydroxymethylbilane  (cytosol_0)
   Note: PROTEIN_ASSOCIATION:AS40.fsa_assembly.RAST.CDS.1641

742. Hydroxymethylbilane hydro lyasecyclizing
   Hydroxymethylbilane <-> H2O + UroporphyrinogenIII  (cytosol_0)
   Note: PROTEIN_ASSOCIATION:(AS40.fsa_assembly.RAST.CDS.983 or AS40.fsa_assembly.RAST.CDS.1641)

743. 11 methyl 3 hydroxy dodecanoyl ACP hydro lyase
   11 methyl 3 hydroxy dodecanoyl ACP <-> H2O + 11 methyl trans dodec 2 enoyl ACP  (cytosol_0)
   Note: PROTEIN_ASSOCIATION:AS40.fsa_assembly.RAST.CDS.3029

744. D xylose aldose ketose isomerase
   Xylose <-> D Lyxulose  (cytosol_0)
   Note: PROTEIN_ASSOCIATION:AS40.fsa_assembly.RAST.CDS.650

745. ATP D xylulose 5 phosphotransferase
   ATP + D Lyxulose -> H plus + ADP + D Xylulose5 phosphate  (cytosol_0)
   Note: PROTEIN_ASSOCIATION:AS40.fsa_assembly.RAST.CDS.651

746. myo Inositol oxygen oxidoreductase
   O2 + L Inositol -> H plus + H2O + Glucuronate  (cytosol_0)
   Note: PROTEIN_ASSOCIATION:AS40.fsa_assembly.RAST.CDS.428

747. D glucuronate aldose ketose isomerase
   Glucuronate <-> D Fructuronate  (cytosol_0)
   Note: PROTEIN_ASSOCIATION:AS40.fsa_assembly.RAST.CDS.2888

748. 3 hydroxyacyl acyl carrier protein dehydratase n C12 1
   R 3 hydroxy cis dodec 5 enoyl acyl carrier protein <-> H2O + trans 3 cis 5 dodecenoyl acyl carrier protein  (cytosol_0)
   Note: PROTEIN_ASSOCIATION:AS40.fsa_assembly.RAST.CDS.3029

749. ATP GDP phosphotransferase
   ATP + GDP <-> ADP + GTP  (cytosol_0)
   Note: PROTEIN_ASSOCIATION:AS40.fsa_assembly.RAST.CDS.692

750. Adenosine 5 monophosphate phosphohydrolase
   AMP + H2O -> Adenosine + Phosphate  (cytosol_0)
   Note: PROTEIN_ASSOCIATION:((AS40.fsa_assembly.RAST.CDS.3765 or AS40.fsa_assembly.RAST.CDS.3764) or AS40.fsa_assembly.RAST.CDS.1770)

751. alpha N arabinofuranosidase
   2 H2O + Arabinan -> 3 L Arabinose  (cytosol_0)
   Note: PROTEIN_ASSOCIATION:AS40.fsa_assembly.RAST.CDS.131

752. superoxide superoxide oxidoreductase
   O2 + H2O2 -> 2 H plus + 2 O2  (cytosol_0)
   Note: PROTEIN_ASSOCIATION:(AS40.fsa_assembly.RAST.CDS.1329 or AS40.fsa_assembly.RAST.CDS.1987)

753. 14 methyl 3 hydroxy hexa decanoyl ACP hydro lyase
   14 methyl 3 hydroxy hexa decanoyl ACP <-> H2O + 14 methyl trans hexa dec 2 enoyl ACP  (cytosol_0)
   Note: PROTEIN_ASSOCIATION:AS40.fsa_assembly.RAST.CDS.3029

754. GTP 7 8 8 9 dihydrolase
   H2O + GTP -> H plus + Formate + 7 8 Dihydroneopterin 3 triphosphate  (cytosol_0)
   Note: PROTEIN_ASSOCIATION:(AS40.fsa_assembly.RAST.CDS.192 or AS40.fsa_assembly.RAST.CDS.2738)

755. 2 Amino 4 hydroxy 6 erythro 1 2 3 trihydroxypropyl dihydropteridine triphosphate phosphohydrolase alkaline optimum
   3 H2O + 7 8 Dihydroneopterin 3 triphosphate -> 3 H plus + 3 Phosphate + Dihydroneopterin  (cytosol_0)
   Note: PROTEIN_ASSOCIATION:AS40.fsa_assembly.RAST.CDS.204

756. 2 amino 4 hydroxy 6 D erythro 1 2 3 trihydroxypropyl 7 8 dihydropteridine glycolaldehyde lyase
   Dihydroneopterin <-> Glycolaldehyde + 6 hydroxymethyl dihydropterin  (cytosol_0)
   Note: PROTEIN_ASSOCIATION:AS40.fsa_assembly.RAST.CDS.1222

757. ATP 2 amino 4 hydroxy 6 hydroxymethyl 7 8 dihydropteridine 6 pyrophosphotransferase
   ATP + 6 hydroxymethyl dihydropterin -> 2 Amino 4 hydroxy 6 hydroxymethyl 7 8 dihydropteridinediphosphate + H plus + AMP  (cytosol_0)
   Note: PROTEIN_ASSOCIATION:AS40.fsa_assembly.RAST.CDS.854

758. Choline sulfate sulfohydrolase
   H2O + Choline sulfate -> H plus + Sulfate + Choline  (cytosol_0)
   Note: PROTEIN_ASSOCIATION:(AS40.fsa_assembly.RAST.CDS.3444 or AS40.fsa_assembly.RAST.CDS.3612)

759. Sulfate adenyltransferase
   ATP + H2O + GTP + Sulfate -> PPi + H plus + Phosphate + GDP + APS  (cytosol_0)
   Note: PROTEIN_ASSOCIATION:(AS40.fsa_assembly.RAST.CDS.245 and AS40.fsa_assembly.RAST.CDS.244)

760. ATP sulfate adenylyltransferase
   ATP + Sulfate -> PPi + APS  (cytosol_0)
   Note: PROTEIN_ASSOCIATION:(AS40.fsa_assembly.RAST.CDS.245 or AS40.fsa_assembly.RAST.CDS.244)

761. aldehyde dehydrogenase aminoacetaldehyde NAD
   NAD + H2O + Aminoacetaldehyde -> 2 H plus + NADH + Glycine  (cytosol_0)
   Note: PROTEIN_ASSOCIATION:(AS40.fsa_assembly.RAST.CDS.1989 or AS40.fsa_assembly.RAST.CDS.2973)

762. ATP 4 amino 5 hydroxymethyl 2 methylpyrimidine 5 phosphotransferase
   ATP + Toxopyrimidine -> H plus + ADP + 4 Amino 5 phosphomethyl 2 methylpyrimidine  (cytosol_0)
   Note: PROTEIN_ASSOCIATION:AS40.fsa_assembly.RAST.CDS.2471

763. R04175
   2 Oxo 6 aminocaproate -> H plus + H2O + delta1 Piperideine 2 carboxylate  (cytosol_0)
   Note: PROTEIN_ASSOCIATION:Unknown

764. Cytidine 5 monophosphate phosphohydrolase
   CMP + H2O -> Phosphate + Cytidine  (cytosol_0)
   Note: PROTEIN_ASSOCIATION:((AS40.fsa_assembly.RAST.CDS.3764 or AS40.fsa_assembly.RAST.CDS.3765) or AS40.fsa_assembly.RAST.CDS.1770 or AS40.fsa_assembly.RAST.CDS.3230)

765. GTP cytidine 5 phosphotransferase
   GTP + Cytidine -> H plus + CMP + GDP  (cytosol_0)
   Note: PROTEIN_ASSOCIATION:AS40.fsa_assembly.RAST.CDS.498

766. ATP cytidine 5 phosphotransferase
   ATP + Cytidine -> H plus + CMP + ADP  (cytosol_0)
   Note: PROTEIN_ASSOCIATION:AS40.fsa_assembly.RAST.CDS.498

767. UTP cytidine 5 phosphotransferase
   Cytidine + UTP -> H plus + CMP + UDP  (cytosol_0)
   Note: PROTEIN_ASSOCIATION:AS40.fsa_assembly.RAST.CDS.498

768. Nicotinamide ribonucleotide phosphohydrolase
   H2O + Nicotinamide ribonucleotide -> Phosphate + N Ribosylnicotinamide  (cytosol_0)
   Note: PROTEIN_ASSOCIATION:((AS40.fsa_assembly.RAST.CDS.3765 or AS40.fsa_assembly.RAST.CDS.3764) or AS40.fsa_assembly.RAST.CDS.1770)

769. RXN0 6979c
   H2O + Ala Leu -> L Alanine + L Leucine  (cytosol_0)
   Note: PROTEIN_ASSOCIATION:AS40.fsa_assembly.RAST.CDS.2322

770. ATP L homoserine O phosphotransferase
   ATP + L Homoserine -> H plus + ADP + O Phospho L homoserine  (cytosol_0)
   Note: PROTEIN_ASSOCIATION:(AS40.fsa_assembly.RAST.CDS.3201 or AS40.fsa_assembly.RAST.CDS.1127)

771. O phospho L homoserine phosphate lyase adding waterL threonine forming
   H2O + O Phospho L homoserine -> Phosphate + L Threonine  (cytosol_0)
   Note: PROTEIN_ASSOCIATION:AS40.fsa_assembly.RAST.CDS.3202

772. D Galactonate hydro lyase
   D Galactonate -> H2O + 2 Dehydro 3 deoxy D galactonate  (cytosol_0)
   Note: PROTEIN_ASSOCIATION:AS40.fsa_assembly.RAST.CDS.3466

773. R04336
   L 2 Amino 6 oxopimelate -> H plus + H2O + tetrahydrodipicolinate  (cytosol_0)
   Note: PROTEIN_ASSOCIATION:Unknown

774. D Galacturonate aldose ketose isomerase
   D Galacturonate <-> D Tagaturonate  (cytosol_0)
   Note: PROTEIN_ASSOCIATION:AS40.fsa_assembly.RAST.CDS.2888

775. D Galacturonate aldose ketose isomerase
   galacturonate <-> D Tagaturonate  (cytosol_0)
   Note: PROTEIN_ASSOCIATION:AS40.fsa_assembly.RAST.CDS.2888

776. 15 methyl 3 hydroxy hexa decanoyl ACP hydro lyase
   15 methyl 3 hydroxy hexa decanoyl ACP <-> H2O + 15 methyl trans hexa dec 2 enoyl ACP  (cytosol_0)
   Note: PROTEIN_ASSOCIATION:AS40.fsa_assembly.RAST.CDS.3029

777. FACOAL170anteiso
   CoA + ATP + fa12 -> PPi + AMP + fa12coa  (cytosol_0)
   Note: PROTEIN_ASSOCIATION:AS40.fsa_assembly.RAST.CDS.2220

778. 2 Hydroxy 6 oxonona 2 4 diene 1 9 dioate succinylhydrolase
   H2O + 2 Hydroxy 6 oxonona 2 4 diene 1 9 dioate -> H plus + Succinate + Oxopent 4 enoate  (cytosol_0)
   Note: PROTEIN_ASSOCIATION:AS40.fsa_assembly.RAST.CDS.1775

779. carotenoid beta end group lyase decyclizing
   Lycopene <-> gamma Carotene  (cytosol_0)
   Note: PROTEIN_ASSOCIATION:AS40.fsa_assembly.RAST.CDS.803

780. polyphosphate kinase
   ATP + Phosphate <-> PPi + ADP  (cytosol_0)
   Note: PROTEIN_ASSOCIATION:AS40.fsa_assembly.RAST.CDS.3231

781. Succinate semialdehyde NAD plus oxidoreductase
   NAD + H2O + 4 Oxobutanoate -> 2 H plus + NADH + Succinate  (cytosol_0)
   Note: PROTEIN_ASSOCIATION:(AS40.fsa_assembly.RAST.CDS.3319 or AS40.fsa_assembly.RAST.CDS.3320)

782. ATP D ribose 5 phosphotransferase
   ATP + D Ribose -> H plus + ADP + ribose 5 phosphate  (cytosol_0)
   Note: PROTEIN_ASSOCIATION:AS40.fsa_assembly.RAST.CDS.1331

783. hydrogen peroxide hydrogen peroxide oxidoreductase
   2 H2O + O2 -> 2 H2O2  (cytosol_0)
   Note: PROTEIN_ASSOCIATION:AS40.fsa_assembly.RAST.CDS.3275

784. Imidazole acetaldehyde NAD plus oxidoreductase
   NAD + H2O + Imidazole acetaldehyde -> 2 H plus + NADH + 4 Imidazoleacetate  (cytosol_0)
   Note: PROTEIN_ASSOCIATION:(AS40.fsa_assembly.RAST.CDS.1989 or AS40.fsa_assembly.RAST.CDS.2973)

785. N Acetyl D glucosamineanhydrousN Acetylmuramyl tripeptide amidase periplasm
   H2O + N Acetyl D glucosamineanhydrousN Acetylmuramyl tripeptide <-> L alanine D glutamate meso 2 6 diaminoheptanedioate + N Acetyl D glucosamineanhydrousN Acetylmuramic acid  (cytosol_0)
   Note: PROTEIN_ASSOCIATION:(AS40.fsa_assembly.RAST.CDS.2915 or AS40.fsa_assembly.RAST.CDS.3407)

786. anhydrous N Acetylmuramyl tripeptide amidase
   H2O + 1 6 anhydrous N Acetylmuramyl tripeptide <-> 1 6 anhydrous N Acetylmuramate + L alanine D glutamate meso 2 6 diaminoheptanedioate  (cytosol_0)
   Note: PROTEIN_ASSOCIATION:(AS40.fsa_assembly.RAST.CDS.2915 or AS40.fsa_assembly.RAST.CDS.3407)

787. 1 6 anhydrous N Acetylmuramate kinase
   ATP + H2O + 1 6 anhydrous N Acetylmuramate -> ADP + MurNAc 6 phosphate  (cytosol_0)
   Note: PROTEIN_ASSOCIATION:AS40.fsa_assembly.RAST.CDS.1956

788. anhydrous N Acetylmuramyl tetrapeptide amidase
   H2O + 1 6 anhydrous N Acetylmuramyl tetrapeptide <-> 1 6 anhydrous N Acetylmuramate + L alanine D glutamate meso 2 6 diaminoheptanedioate D alanine  (cytosol_0)
   Note: PROTEIN_ASSOCIATION:(AS40.fsa_assembly.RAST.CDS.2915 or AS40.fsa_assembly.RAST.CDS.3407)

789. N Acetyl D glucosamineanhydrousN Acetylmuramyl tetrapeptide amidase periplasm
   H2O + N Acetyl D glucosamineanhydrousN Acetylmuramyl tetrapeptide <-> N Acetyl D glucosamineanhydrousN Acetylmuramic acid + L alanine D glutamate meso 2 6 diaminoheptanedioate D alanine  (cytosol_0)
   Note: PROTEIN_ASSOCIATION:(AS40.fsa_assembly.RAST.CDS.3407 or AS40.fsa_assembly.RAST.CDS.2915)

790. isohexadecanoyl Diacylglycerol kinase
   ATP + 1 2 Diisohexadecanoyl sn glycerol -> ADP + 1 2 diisohexadecanoyl sn glycerol 3 phosphate  (cytosol_0)
   Note: PROTEIN_ASSOCIATION:AS40.fsa_assembly.RAST.CDS.3277

791. diacylglycerol kinase n C18 0
   ATP + 1 2 Diacyl sn glycerol dioctadecanoyl -> ADP + 1 2 dioctadecanoyl sn glycerol 3 phosphate  (cytosol_0)
   Note: PROTEIN_ASSOCIATION:AS40.fsa_assembly.RAST.CDS.3277

792. Carbon dioxide ammonia ligase ADP forming carbamate phosphorylating
   2 ATP + CO2 + H2O + NH3 -> 3 H plus + 2 ADP + Phosphate + Carbamoylphosphate  (cytosol_0)
   Note: PROTEIN_ASSOCIATION:AS40.fsa_assembly.RAST.CDS.2938

793. fatty acid CoA ligase hexadecenoate peroxisomal
   CoA + ATP + hexadecenoate -> PPi + AMP + Hexadecenoyl CoA  (cytosol_0)
   Note: PROTEIN_ASSOCIATION:AS40.fsa_assembly.RAST.CDS.2220

794. RXN0 382c
   ATP + 1 Deoxy D xylulose -> H plus + ADP + 1 deoxy D xylulose5 phosphate  (cytosol_0)
   Note: PROTEIN_ASSOCIATION:AS40.fsa_assembly.RAST.CDS.651

795. R06789
   H2O + 2 Hydroxy 6 ketononatrienedioate -> H plus + Fumarate + Oxopent 4 enoate  (cytosol_0)
   Note: PROTEIN_ASSOCIATION:AS40.fsa_assembly.RAST.CDS.1775

796. 2 3 Dihydroxy 3 methylpentanoate hydro lyase
   2 3 Dihydroxy 3 methylvalerate -> H2O + 3MOP  (cytosol_0)
   Note: PROTEIN_ASSOCIATION:AS40.fsa_assembly.RAST.CDS.2162

797. S 3 Hydroxyisobutyryl CoA hydro lyase
   H2O + Methacrylyl CoA <-> S 3 Hydroxyisobutyryl CoA  (cytosol_0)
   Note: PROTEIN_ASSOCIATION:AS40.fsa_assembly.RAST.CDS.1408

798. 2S 3S 3 Hydroxy 2 methylbutanoyl CoA hydro liase
   2 methyl 3 hydroxy butyryl CoA <-> H2O + Tiglyl CoA  (cytosol_0)
   Note: PROTEIN_ASSOCIATION:AS40.fsa_assembly.RAST.CDS.1408

799. O phospho L serine phosphohydrolase
   H2O + phosphoserine -> L Serine + Phosphate  (cytosol_0)
   Note: PROTEIN_ASSOCIATION:AS40.fsa_assembly.RAST.CDS.2921

800. isoheptadecanoyl Diacylglycerol kinase
   ATP + 1 2 Diisoheptadecanoyl sn glycerol <-> ADP + 1 2 diisoheptadecanoyl sn glycerol 3 phosphate  (cytosol_0)
   Note: PROTEIN_ASSOCIATION:AS40.fsa_assembly.RAST.CDS.3277

801. 3 hydroxyacyl acyl carrier protein dehydratase n C18 0
   R 3 Hydroxyoctadecanoyl acyl carrierprotein <-> H2O + trans octadec 2 enoyl acyl carrier protein  (cytosol_0)
   Note: PROTEIN_ASSOCIATION:AS40.fsa_assembly.RAST.CDS.3029

802. 10 methyl 3 hydroxy dodecanoyl ACP hydro lyase
   10 methyl 3 hydroxy dodecanoyl ACP <-> H2O + 10 methyl trans dodec 2 enoyl ACP  (cytosol_0)
   Note: PROTEIN_ASSOCIATION:AS40.fsa_assembly.RAST.CDS.3029

803. 3R 3 Hydroxybutanoyl acyl carrier protein hydro lyase
   D 3 Hydroxyhexanoyl acp <-> H2O + 2E Hexenoyl acp  (cytosol_0)
   Note: PROTEIN_ASSOCIATION:AS40.fsa_assembly.RAST.CDS.3029

804. Propionyladenylate CoA propionyltransferase
   CoA + Propionyladenylate -> H plus + AMP + Propionyl CoA  (cytosol_0)
   Note: PROTEIN_ASSOCIATION:AS40.fsa_assembly.RAST.CDS.1991

805. propanoyl CoA phosphate propanoyltransferase
   Phosphate + Propionyl CoA <-> CoA + Propionyl phosphate  (cytosol_0)
   Note: PROTEIN_ASSOCIATION:AS40.fsa_assembly.RAST.CDS.229

806. Propanoyl CoA carbon dioxide ligase ADP forming
   ATP + H2CO3 + Propionyl CoA -> H plus + ADP + Phosphate + D methylmalonyl CoA  (cytosol_0)
   Note: PROTEIN_ASSOCIATION:AS40.fsa_assembly.RAST.CDS.749

807. R06063
   H2O + 5 Hydroxyisourate -> H plus + CO2 + R Allantoin  (cytosol_0)
   Note: PROTEIN_ASSOCIATION:Unknown

808. Palmitate CoA ligase AMP forming
   CoA + ATP + Palmitate -> PPi + H plus + AMP + Palmitoyl CoA  (cytosol_0)
   Note: PROTEIN_ASSOCIATION:AS40.fsa_assembly.RAST.CDS.2220

809. ATP thiamine diphosphotransferase
   ATP + Thiamin -> H plus + TPP + AMP  (cytosol_0)
   Note: PROTEIN_ASSOCIATION:AS40.fsa_assembly.RAST.CDS.2951

810. anteisopentadecanoyl Diacylglycerol kinase
   ATP + 1 2 Dianteisopentadecanoyl sn glycerol <-> ADP + 1 2 dianteisopentadecanoyl sn glycerol 3 phosphate  (cytosol_0)
   Note: PROTEIN_ASSOCIATION:AS40.fsa_assembly.RAST.CDS.3277

811. ATP GTP 3 diphosphotransferase
   ATP + GTP -> 2 H plus + AMP + Guanosine 5 triphosphate 3 diphosphate  (cytosol_0)
   Note: PROTEIN_ASSOCIATION:AS40.fsa_assembly.RAST.CDS.40

812. sn Glycero 3 phosphoethanolamine glycerophosphohydrolase
   H2O + Glycerophosphoethanolamine -> H plus + Glycerol 3 phosphate + Aminoethanol  (cytosol_0)
   Note: PROTEIN_ASSOCIATION:(AS40.fsa_assembly.RAST.CDS.554 or AS40.fsa_assembly.RAST.CDS.2580 or AS40.fsa_assembly.RAST.CDS.24 or AS40.fsa_assembly.RAST.CDS.2581 or AS40.fsa_assembly.RAST.CDS.48)

813. ATP nicotinamide nucleotide adenylyltransferase
   ATP + Nicotinamide ribonucleotide -> PPi + NAD  (cytosol_0)
   Note: PROTEIN_ASSOCIATION:AS40.fsa_assembly.RAST.CDS.1037

814. O Phospho 4 hydroxy L threonine phospho lyase adding water
   H2O + 4 Phosphonooxy threonine -> Phosphate + 4 Hydroxy L threonine  (cytosol_0)
   Note: PROTEIN_ASSOCIATION:AS40.fsa_assembly.RAST.CDS.3202

815. L homoserine NADP plus oxidoreductase
   NADP + L Homoserine -> H plus + NADPH + L Aspartate4 semialdehyde  (cytosol_0)
   Note: PROTEIN_ASSOCIATION:(AS40.fsa_assembly.RAST.CDS.263 or AS40.fsa_assembly.RAST.CDS.3200)

816. D altronate hydro lyase 2 dehydro 3 deoxy D gluconate forming
   D Altronate -> H2O + 2 keto 3 deoxygluconate  (cytosol_0)
   Note: PROTEIN_ASSOCIATION:(AS40.fsa_assembly.RAST.CDS.3577 or AS40.fsa_assembly.RAST.CDS.118)

817. ATP 2 dehydro 3 deoxy D gluconate 6 phosphotransferase
   ATP + 2 keto 3 deoxygluconate -> H plus + ADP + 2 Keto 3 deoxy 6 phosphogluconate  (cytosol_0)
   Note: PROTEIN_ASSOCIATION:(AS40.fsa_assembly.RAST.CDS.1580 or AS40.fsa_assembly.RAST.CDS.3484 or AS40.fsa_assembly.RAST.CDS.2146)

818. 2 dehydro 3 deoxy D gluconate 6 phosphate D glyceraldehyde 3 phosphate lyase
   2 Keto 3 deoxy 6 phosphogluconate -> Pyruvate + Glyceraldehyde3 phosphate  (cytosol_0)
   Note: PROTEIN_ASSOCIATION:(AS40.fsa_assembly.RAST.CDS.3485 or AS40.fsa_assembly.RAST.CDS.1581)

819. ATP pantothenate 4 phosphotransferase
   ATP + N Pantothenoylcysteine -> H plus + ADP + R 4 Phosphopantothenoyl L cysteine  (cytosol_0)
   Note: PROTEIN_ASSOCIATION:AS40.fsa_assembly.RAST.CDS.765

820. 3 Methylcrotonoyl CoA carbon dioxide ligase ADP forming
   ATP + H2CO3 + Dimethylacryloyl CoA -> H plus + ADP + Phosphate + 3 Methylglutaconyl CoA  (cytosol_0)
   Note: PROTEIN_ASSOCIATION:AS40.fsa_assembly.RAST.CDS.2710

821. FACOAL140ISO
   CoA + ATP + fa1 -> PPi + AMP + fa1coa  (cytosol_0)
   Note: PROTEIN_ASSOCIATION:AS40.fsa_assembly.RAST.CDS.2220

822. S hydroxymethylglutathione synthase
   GSH + Formaldehyde <-> S Hydroxymethylglutathione  (cytosol_0)
   Note: PROTEIN_ASSOCIATION:Unknown

823. cellobiose glucohydrolase
   H2O + CELB -> 2 D Glucose  (cytosol_0)
   Note: PROTEIN_ASSOCIATION:(AS40.fsa_assembly.RAST.CDS.119 or AS40.fsa_assembly.RAST.CDS.1323 or AS40.fsa_assembly.RAST.CDS.2620 or AS40.fsa_assembly.RAST.CDS.3630 or AS40.fsa_assembly.RAST.CDS.3683 or AS40.fsa_assembly.RAST.CDS.3656 or AS40.fsa_assembly.RAST.CDS.433)

824. 3R 3 Hydroxybutanoyl acyl carrier protein hydro lyase
   D 3 Hydroxydodecanoyl acp <-> H2O + 2E Dodecenoyl acp  (cytosol_0)
   Note: PROTEIN_ASSOCIATION:AS40.fsa_assembly.RAST.CDS.3029

825. ATP cobIalamin Co beta adenosyltransferase
   ATP + Cbl -> Triphosphate + Calomide  (cytosol_0)
   Note: PROTEIN_ASSOCIATION:AS40.fsa_assembly.RAST.CDS.2121

826. 2 Phosphoglycolate phosphohydrolase
   H2O + 2 Phosphoglycolate -> Phosphate + Glycolate  (cytosol_0)
   Note: PROTEIN_ASSOCIATION:AS40.fsa_assembly.RAST.CDS.1980

827. Nitrous oxide acceptor oxidoreductase NO forming
   2 NO + Quinol <-> H2O + Chinone + Nitrous oxide  (cytosol_0)
   Note: PROTEIN_ASSOCIATION:AS40.fsa_assembly.RAST.CDS.3176

828. 4 Aminobutyraldehyde NAD plus oxidoreductase
   NADP + H2O + 4 Aminobutanal -> 2 H plus + NADPH + GABA  (cytosol_0)
   Note: PROTEIN_ASSOCIATION:(AS40.fsa_assembly.RAST.CDS.1989 or AS40.fsa_assembly.RAST.CDS.2973)

829. FACOAL170ISO
   CoA + ATP + fa11 -> PPi + AMP + fa11coa  (cytosol_0)
   Note: PROTEIN_ASSOCIATION:AS40.fsa_assembly.RAST.CDS.2220

830. GTP phosphohydrolase
   H2O + GTP -> H plus + Phosphate + GDP  (cytosol_0)
   Note: PROTEIN_ASSOCIATION:AS40.fsa_assembly.RAST.CDS.222

831. 4 methyl 3 hydroxy hexanoyl ACP hydro lyase
   4 methyl 3 hydroxy hexanoyl ACP <-> H2O + 4 methyl trans hex 2 enoyl ACP  (cytosol_0)
   Note: PROTEIN_ASSOCIATION:AS40.fsa_assembly.RAST.CDS.3029

832. 4 aminobutanal NAD plus 1 oxidoreductase
   NAD + H2O + 4 Aminobutanal -> 2 H plus + NADH + GABA  (cytosol_0)
   Note: PROTEIN_ASSOCIATION:(AS40.fsa_assembly.RAST.CDS.1989 or AS40.fsa_assembly.RAST.CDS.2973)

833. acyl coenzyme A ligase
   CoA + ATP + ocdca -> PPi + H plus + AMP + strcoa  (cytosol_0)
   Note: PROTEIN_ASSOCIATION:AS40.fsa_assembly.RAST.CDS.2220

834. FACOAL150ISO
   CoA + ATP + fa3 -> PPi + AMP + fa3coa  (cytosol_0)
   Note: PROTEIN_ASSOCIATION:AS40.fsa_assembly.RAST.CDS.2220

835. GTP diphosphohydrolase diphosphate forming
   H2O + GTP -> PPi + 2 H plus + GMP  (cytosol_0)
   Note: PROTEIN_ASSOCIATION:AS40.fsa_assembly.RAST.CDS.62

836. 3R 3 Hydroxypalmitoyl acyl carrier protein hydro lyase
   R 3 hydroxypalmitoyl acyl carrierprotein <-> H2O + 2E Hexadecenoyl acp  (cytosol_0)
   Note: PROTEIN_ASSOCIATION:AS40.fsa_assembly.RAST.CDS.3029

837. murein D D endopeptidase murein4px4px4p periplasm
   H2O + three disacharide linked murein units tetrapeptide crosslinked tetrapeptide A2pm D ala tetrapeptide corsslinked tetrapeptide A2pm D ala middle of chain <-> three disacharide linked murein units tetrapeptide crosslinked tetrapeptide A2pm D ala one uncrosslinked tetrapaptide middle of chain  (cytosol_0)
   Note: PROTEIN_ASSOCIATION:AS40.fsa_assembly.RAST.CDS.3180

838. diacylglycerol kinase n C12 0
   ATP + 1 2 Diacyl sn glycerol didodecanoyl -> ADP + 1 2 didodecanoyl sn glycerol 3 phosphate  (cytosol_0)
   Note: PROTEIN_ASSOCIATION:AS40.fsa_assembly.RAST.CDS.3277

839. L Rhamnose ketol isomerase
   L Rhamnose <-> L Rhamnulose  (cytosol_0)
   Note: PROTEIN_ASSOCIATION:AS40.fsa_assembly.RAST.CDS.3726

840. L Rhamnose ketol isomerase
   beta L Rhamnose <-> L Rhamnulose  (cytosol_0)
   Note: PROTEIN_ASSOCIATION:AS40.fsa_assembly.RAST.CDS.3726

841. L Rhamnose ketol isomerase
   alpha L Rhamnose <-> L Rhamnulose  (cytosol_0)
   Note: PROTEIN_ASSOCIATION:AS40.fsa_assembly.RAST.CDS.3726

842. ATP diphosphohydrolase diphosphate forming
   ATP + H2O -> PPi + 2 H plus + AMP  (cytosol_0)
   Note: PROTEIN_ASSOCIATION:AS40.fsa_assembly.RAST.CDS.62

843. D mannonate hydro lyase
   D Mannonate -> H2O + 2 keto 3 deoxygluconate  (cytosol_0)
   Note: PROTEIN_ASSOCIATION:AS40.fsa_assembly.RAST.CDS.2887

844. ATP pantothenate 4 phosphotransferase
   ATP + Pantetheine -> H plus + ADP + Phosphopantetheine  (cytosol_0)
   Note: PROTEIN_ASSOCIATION:AS40.fsa_assembly.RAST.CDS.765

845. R06064
   H2O + 5 Hydroxyisourate -> H plus + CO2 + Allantoin  (cytosol_0)
   Note: PROTEIN_ASSOCIATION:Unknown

846. ATP dIDP phosphotransferase
   ATP + dIDP <-> ADP + dITP  (cytosol_0)
   Note: PROTEIN_ASSOCIATION:AS40.fsa_assembly.RAST.CDS.692

847. 2 Deoxyinosine 5 triphosphate pyrophosphohydrolase
   H2O + dITP -> PPi + 2 H plus + dIMP  (cytosol_0)
   Note: PROTEIN_ASSOCIATION:AS40.fsa_assembly.RAST.CDS.39

848. 4 Nitrophenyl phosphate phosphohydrolase
   H2O + 4 Nitrophenyl phosphate -> Phosphate + PNP  (cytosol_0)
   Note: PROTEIN_ASSOCIATION:AS40.fsa_assembly.RAST.CDS.204

849. S dihydroorotate quinone oxidoreductase
   Ubiquinone 8 + S Dihydroorotate -> Ubiquinol 8 + Orotate  (cytosol_0)
   Note: PROTEIN_ASSOCIATION:AS40.fsa_assembly.RAST.CDS.2403

850. 3 hydroxyacyl acyl carrier protein dehydratase n C14 1
   R 3 hydroxy cis myristol 7 eoyl acyl carrier protein <-> H2O + trans 3 cis 7 myristoleoyl acyl carrier protein  (cytosol_0)
   Note: PROTEIN_ASSOCIATION:AS40.fsa_assembly.RAST.CDS.3029

851. Nomega Nomega dimethyl L arginine dimethylamidohydrolase
   H2O + NG NG Dimethyl L arginine -> Citrulline + CH32NH  (cytosol_0)
   Note: PROTEIN_ASSOCIATION:AS40.fsa_assembly.RAST.CDS.1904

852. GTP 8 9 hydrolase
   H2O + GTP -> Formamidopyrimidine nucleoside triphosphate  (cytosol_0)
   Note: PROTEIN_ASSOCIATION:(AS40.fsa_assembly.RAST.CDS.192 or AS40.fsa_assembly.RAST.CDS.2738)

853. RXN0 5228c
   L alanine D glutamate <-> L alanine L glutamate  (cytosol_0)
   Note: PROTEIN_ASSOCIATION:(AS40.fsa_assembly.RAST.CDS.1178 or AS40.fsa_assembly.RAST.CDS.3689)

854. D mannose 6 phosphate 1 6 phosphomutase
   D mannose 6 phosphate <-> D Mannose1 phosphate  (cytosol_0)
   Note: PROTEIN_ASSOCIATION:AS40.fsa_assembly.RAST.CDS.2519

855. GTP alpha D mannose 1 phosphate guanylyltransferase
   GTP + D Mannose1 phosphate -> PPi + GDP mannose  (cytosol_0)
   Note: PROTEIN_ASSOCIATION:AS40.fsa_assembly.RAST.CDS.208

856. GDP D mannose 1 phosphate guanylyltransferase
   GDP + D Mannose1 phosphate -> GDP mannose + Phosphate  (cytosol_0)
   Note: PROTEIN_ASSOCIATION:AS40.fsa_assembly.RAST.CDS.208

857. L lyxose aldose ketose isomerase
   L Lyxulose <-> L Lyxose  (cytosol_0)
   Note: PROTEIN_ASSOCIATION:AS40.fsa_assembly.RAST.CDS.3726

858. isotetradecanoyl Diacylglycerol kinase
   ATP + 1 2 Diisotetradecanoyl sn glycerol <-> ADP + 1 2 diisotetradecanoyl sn glycerol 3 phosphate  (cytosol_0)
   Note: PROTEIN_ASSOCIATION:AS40.fsa_assembly.RAST.CDS.3277